Path2Models BMID000000140693: Cyanoamino acid metabolism
Organism: Roseiflexus sp. (strain RS-1)
11 reactions and 24 genes.
The model assigns no subsystems; reactions are grouped by the KEGG pathway of their KEGG reaction, so a group may be only a fragment of its pathway. Arrows are two-way because the pipeline did not curate directions.

reaction | equation | compartment | EC | gene rule | PMID
5,10-Methylenetetrahydrofolate:glycine hydroxymethyltransferase | (6R)-5,10-methylenetetrahydrofolate + H2O + glycine <=> L-serine + (6S)-5,6,7,8-tetrahydrofolate | intracellular | 2.1.2.1 | RoseRS_0389 or RoseRS_1526 or RoseRS_3708 or MetaCyc_GH5Z_391_MONOMER | -
(5-Glutamyl)-peptide:amino-acid 5-glutamyltransferase | H2O + gamma-Glutamyl-beta-cyanoalanine <=> H(+) + 3-cyano-L-alaninate + L-glutamate | intracellular | 2.3.2.2 | RoseRS_2169 or RoseRS_3730 | -
gamma-Glutamyl-beta-aminopropiononitrile amidohydrolase | H2O + gamma-glutamyl-beta-aminopropiononitrile <=> β-aminopropionitrile + L-glutamate | intracellular | 2.3.2.2 | RoseRS_2169 or RoseRS_3730 | -
RXN-5341.c | H2O + linamarin <=> beta-D-glucose + 2-hydroxy-2-methylpropanenitrile | intracellular | 3.2.1.21 | RoseRS_2967 or RoseRS_3480 or RoseRS_3614 or MetaCyc_GH5Z_3659_MONOMER | -
RXN-9674.c | beta-D-glucose + (2R)-2-hydroxy-2-methylbutanenitrile <=> lotaustralin + H2O | intracellular | 3.2.1.21 | RoseRS_2967 or RoseRS_3480 or RoseRS_3614 or MetaCyc_GH5Z_3659_MONOMER | -
RXN-9588.c | H2O + dhurrin <=> beta-D-glucose + (S)-4-hydroxymandelonitrile | intracellular | 3.2.1.-, 3.2.1.21 | RoseRS_2967 or RoseRS_3480 or RoseRS_3614 | -
amygdalin beta-glucosidase | H2O + (R)-amygdalin <=> (R)-prunasin + D-glucopyranose | intracellular | 3.2.1.117, 3.2.1.21 | RoseRS_2967 or RoseRS_3480 or RoseRS_3614 | -
(R)-Prunasin beta-D-glucohydrolase | H2O + (R)-prunasin <=> mandelonitrile + D-glucopyranose | intracellular | 3.2.1.118, 3.2.1.21 | RoseRS_2967 or RoseRS_3480 or RoseRS_3614 | -
Formamide amidohydrolase | formamide + H2O <=> NH4(+) + formate | intracellular | 3.5.1.49 | MetaCyc_GH5Z_3596_MONOMER | -
L-Asparagine amidohydrolase | NH4(+) + L-aspartate(1-) <=> L-asparagine zwitterion + H2O | intracellular | 3.5.1.1, 3.5.1.38, 3.5.5.4 | RoseRS_2187 or RoseRS_2044 or RoseRS_2461 or RoseRS_3649 or RoseRS_4419 or RoseRS_4439 or MetaCyc_GH5Z_104_MONOMER or MetaCyc_GH5Z_754_MONOMER | -
L-aspartate:ammonia ligase (AMP-forming) | H(+) + diphosphate(3-) + AMP + L-asparagine zwitterion <=> NH4(+) + ATP + L-aspartate(1-) | intracellular | 6.3.1.1, 6.3.5.4 | RoseRS_2044 or RoseRS_2187 or RoseRS_2461 or RoseRS_3649 or RoseRS_4419 or RoseRS_4439 or MetaCyc_GH5Z_2073_MONOMER or MetaCyc_GH5Z_2497_MONOMER or MetaCyc_GH5Z_3694_MONOMER or MetaCyc_GH5Z_4472_MONOMER or MetaCyc_GH5Z_4492_MONOMER | -